Arnold2014_fum2_Cold_Loopless (HAHerrmann/FluxSamplingCol0Fum2): IMP synthesis
Organism: Arabidopsis thaliana
10 reactions and 12 genes.

1. ATase_h, EC 2.4.2.14
   5-Phosphoribosyl 1-pyrophosphate + Glutamine + H2O, water -> H+, proton + Glutamate + Diphosphate, Pyrophosphate + 5-Phospho-beta-D-ribosylamine  (chloroplast)
   Genes: ASE1 or ASE2 or ASE3 Closed in the default model.

2. Adenylo-SCA lyase (DCAMPL1_h), EC 4.3.2.2
   1-(5-Phosphoribosyl)-4-(N-succino-carboxamide)-5-aminoimidazole + H+, proton -> Fumarate + 5-Amino-1-(5-Phospho-D-ribosyl)imidazole-4-carboxamide  (chloroplast)
   Genes: AT4G18440 or AT1G36280 Closed in the default model.

3. AICAR formyltransferase (AICARFT_h), EC 2.1.2.3
   10-Formyltetrahydrofolate + 5-Amino-1-(5-Phospho-D-ribosyl)imidazole-4-carboxamide -> 2 H+, proton + 5,6,7,8-Tetrahydrofolate + 5-phosphoribosyl-5-formamido-4-imidazole carboxamide  (chloroplast)
   Genes: AT2G35040 Closed in the default model.

4. IMP cyclohydrolase (IMPCH_h), EC 3.5.4.10
   5-phosphoribosyl-5-formamido-4-imidazole carboxamide -> Inosine 5-phosphate + H2O, water  (chloroplast)
   Genes: AT2G35040 Closed in the default model.

5. FGAM synthase (FGAMS_h), EC 6.3.5.3
   Glutamine + ATP + 5-Phospho-D-ribosyl-N-formylglycineamide + H2O, water -> 2 H+, proton + Glutamate + ADP + Orthophosphate + 5-Phospho-D-ribosyl-N-formylglycineamidine  (chloroplast)
   Genes: PUR4 Closed in the default model.

6. FGAM cyclo-ligase (FGAMCL_h), EC 6.3.3.1
   ATP + 5-Phospho-D-ribosyl-N-formylglycineamidine -> 5-Aminoimidazole ribonucleotide + ADP + Orthophosphate + H+, proton  (chloroplast)
   Genes: PUR5 Closed in the default model.

7. AIR carboxylase (AIRC_h), EC 4.1.1.21
   CO2, carbon dioxide + 5-Aminoimidazole ribonucleotide -> H+, proton + 4-Carboxyaminoimidazole ribonucleotide  (chloroplast)
   Genes: AT2G37690 Closed in the default model.

8. SAICAR synthase (SAICARS_h), EC 6.3.2.6
   Aspartate + 4-Carboxyaminoimidazole ribonucleotide + ATP -> H+, proton + 1-(5-Phosphoribosyl)-4-(N-succino-carboxamide)-5-aminoimidazole + ADP + Orthophosphate  (chloroplast)
   Genes: PUR7 Closed in the default model.

9. PRA-Gly ligase (PRAGlyL_h), EC 6.3.4.13
   Glycine + 5-Phospho-beta-D-ribosylamine + ATP -> H+, proton + 5-Phospho-D-ribosylglycineamide + ADP + Orthophosphate  (chloroplast)
   Genes: PUR2 Closed in the default model.

10. GAR formyltransferase (GARFT_h), EC 2.1.2.2
   10-Formyltetrahydrofolate + 5-Phospho-D-ribosylglycineamide -> 2 H+, proton + 5,6,7,8-Tetrahydrofolate + 5-Phospho-D-ribosyl-N-formylglycineamide  (chloroplast)
   Genes: AT1G31220 Closed in the default model.

Genes: ASE1, ASE2, ASE3, PUR2, AT1G31220, PUR4, PUR5, AT2G37690, PUR7, AT4G18440, AT1G36280, AT2G35040